One subsystem of Arnold2014_fum2_Cold_Loopless_Rmin (HAHerrmann/FluxSamplingCol0Fum2), a genome-scale metabolic model of Arabidopsis thaliana: 1 reaction.

Boundary reactions, cytosol, both ways: H+, proton.

Subsystem: im-/export